A KEGG organism pathway
Organism: Bacillus sp. ABP14 (Prokaryotes > Bacteria > Bacilli > Bacillus)
The steps and any description are KEGG's general ones. This genome's genes are matched to them by orthology.
Only part of this genome's gene assignments is listed here.

## Reactions
- Penicillin => 6-Aminopenicillanate. Penicillin + H2O <=> Carboxylate + 6-Aminopenicillanate (R02170, EC 3.5.1.11). Catalysed by penicillin V amidase: BGI23_17995.

This pathway is Penicillin and cephalosporin biosynthesis - Bacillus sp. ABP14.
KEGG pathway baap00311
Class: Metabolism > Biosynthesis of other secondary metabolites

Penicillins (Penams) and cephalosporins (cephems) are beta-lactam antibiotics containing 6-aminopenicillanate (6-APA) and 7-aminocephalosporanate (7-ACA) nuclei, respectively. 6-APA and 7-ACA are key intermediates for a variety of semisynthetic penicillin and cephalosporin derivatives. Penicillins are produced only by fungi, while cephalosporins (including cephamycins) are produced by fungi and bacteria. Both antibiotics are synthesized from L-2-aminoadipate, L-cysteine and L-valine through a common pathway. It starts with the condensation of these three amino acids by the non-ribosomal peptide synthetase to form the tripeptide delta-(L-2-aminoadipyl)-L-cysteinyl-D-valine (ACV). The linear ACV tripeptide is then converted to bicyclic isopenicillin N by isopenicillin N synthase, in which the beta-lactam ring is formed. Isopenicillin N is the branch point of penicillin and cephalosporin pathways.
